Exchange and demand reactions in an organism or community that the file does not name
Subsystem of curated_model_2017_09_19_14:51:44 (gulermalaria/iPfal17_curation), a genome-scale metabolic model of an organism or community that the file does not name. It holds 89 reactions.

Boundary reactions, extracellular, both ways: holesterol; diacylglycerol; Decanoate n C100; D Fructose 6 phosphate; 6 hydroxymethyl dihydropterin; olate; 4_Aminobenzoate; D Glucosamine 6 phosphate; D_Glucose; Hexadecenoate n C161; Homocysteine; Hexanoate n C60; phosphatidyl 1D myo inositol; Nicotinamide; Superoxide_anion; octanoate n C80; phosphatidylethanolamine; Phosphatidylcholine; Riboflavin; tetradecenoate n C141; Xanthosine 5 phosphate; 4 Amino 5 hydroxymethyl 2 methylpyrimidine; S Adenosyl L methionine; Propionate n C30; pail; adpr; Sn-Glycero-3-phosphocholine; Sn-Glycero-3-phospho-1-inositol; Glycerophosphoserine; Dolichol C15H28O; Selenide; 2-Acyl-sn-glycero-3-phosphoethanolamine (n-C12:0); 2-Acyl-sn-glycero-3-phosphoethanolamine (n-C14:0); 2-Acyl-sn-glycero-3-phosphoethanolamine (n-C14:1); 2-Acyl-sn-glycero-3-phosphoethanolamine (n-C16:0); 2-Acyl-sn-glycero-3-phosphoethanolamine (n-C16:1); 2-Acyl-sn-glycero-3-phosphoethanolamine (n-C18:0); 2-Acyl-sn-glycero-3-phosphoethanolamine (n-C18:1); 2-Acyl-sn-glycero-3-phosphoglycerol (n-C12:0); 2-Acyl-sn-glycero-3-phosphoglycerol (n-C14:0); 2-Acyl-sn-glycero-3-phosphoglycerol (n-C14:1); 2-Acyl-sn-glycero-3-phosphoglycerol (n-C16:0); 2-Acyl-sn-glycero-3-phosphoglycerol (n-C16:1); 2-Acyl-sn-glycero-3-phosphoglycerol (n-C18:0); 2-Acyl-sn-glycero-3-phosphoglycerol (n-C18:1); 2-dodecanoyl-sn-glycerol 3-phosphate; 1D myo Inositol 1 3 4 5 6 pentakisphosphate C6H7O21P5; 1D myo Inositol 1 3 4 5 tetrakisphosphate C6H8O18P4; 1D-myo-Inositol 1,3,4-trisphosphate; 1D myo Inositol 1 4 5 6 tetrakisphosphate C6H8O18P4; 1D myo Inositol 1 4 5 trisphosphate C6H9O15P3; 1D-myo-Inositol 1,4-bisphosphate; 1D-myo-Inositol 1-phosphate; 1D-myo-Inositol 3,4-bisphosphate; 1D-myo-Inositol 4-phosphate; DIMP C10H12N4O7P; Asn_X_Ser/Thr; hcys; Methylglyoxal; L-Prolinylglycine; 3 5 Cyclic GMP; cAMP; gluside; sphmyln.
Boundary reactions, extracellular, enters the system: Hemoglobin.
Boundary reactions, cytoplasm, enters the system: Reduced_thioredoxin.
Boundary reactions, cytoplasm, leaves the system: citrul; Anthranilate; Protoporphyrin; sperm; 4 Hydroxy benzyl alcohol; 4 hydroxy 5 methyl 3 2H furanone; Flavin adenine dinucleotide reduced; lipid; Biomass: total.
Boundary reactions, extracellular, leaves the system: hemozoin; gthox_protein; protein.
Boundary reactions, apicoplast, leaves the system: Adenosine 3',5'-bisphosphate.
Boundary reactions, cytoplasm, both ways: ROOH; ROH; proteinSS; proteinSHSH.
Boundary reactions, apicoplast, both ways: ROOH; ROH; proteinSS; proteinSHSH.
Boundary reactions, mitochondria, both ways: proteinSS; proteinSHSH.